AGORA2 Escherichia coli 2749250: Transport, periplasmatic (part 2 of 6)
Organism: Escherichia coli 2749250
1162 reactions.

- Adenosylcobalamin [cytosol] -> Adenosylcobalamin [periplasm]. Release of B12 by SIMPle Diffusion, periplasmatic, no gene assigned.
- 2-Oxoglutarate [extracellular space] <-> 2-Oxoglutarate [periplasm]. 2-Oxoglutarate diffusion extracellular to periplasm, no gene assigned.
- 2-Oxoglutarate [periplasm] + H+ [periplasm] <-> 2-Oxoglutarate [cytosol] + H+ [cytosol]. 2-oxoglutarate reversible transport via symport, periplasmatic, no gene assigned.
- L-alanyl-L-aspartate [extracellular space] <-> L-alanyl-L-aspartate [periplasm]. L-alanyl-L-aspartate diffusion extracellular to periplasm, no gene assigned.
- L-alanyl-L-aspartate [periplasm] + ATP [cytosol] + H2O [cytosol] -> ADP [cytosol] + L-alanyl-L-aspartate [cytosol] + H+ [cytosol] + phosphate [cytosol]. L-alanyl-L-aspartate transport via ABC system, periplasmatic, no gene assigned.
- L-alanyl-L-glutamine [extracellular space] <-> L-alanyl-L-glutamine [periplasm]. L-alanyl-L-glutamine diffusion extracellular to periplasm, no gene assigned.
- L-alanyl-L-glutamine [periplasm] + ATP [cytosol] + H2O [cytosol] -> ADP [cytosol] + L-alanyl-L-glutamine [cytosol] + H+ [cytosol] + phosphate [cytosol]. L-alanyl-L-glutamine transport via ABC system, periplasmatic, no gene assigned.
- L-alanyl-L-glutamate [extracellular space] <-> L-alanyl-L-glutamate [periplasm]. L-alanyl-L-glutamate diffusion extracellular to periplasm, no gene assigned.
- L-alanyl-L-glutamate [periplasm] + ATP [cytosol] + H2O [cytosol] -> ADP [cytosol] + L-alanyl-L-glutamate [cytosol] + H+ [cytosol] + phosphate [cytosol]. L-alanyl-L-glutamate transport via ABC system, periplasmatic, no gene assigned.
- L-alanylglycine [extracellular space] <-> L-alanylglycine [periplasm]. L-alanylglycine diffusion extracellular to periplasm, no gene assigned.
- L-alanylglycine [periplasm] + ATP [cytosol] + H2O [cytosol] -> ADP [cytosol] + L-alanylglycine [cytosol] + H+ [cytosol] + phosphate [cytosol]. L-alanylglycine transport via ABC system, periplasmatic, no gene assigned.
- L-alanyl-L-histidine [extracellular space] <-> L-alanyl-L-histidine [periplasm]. L-alanyl-L-histidine diffusion extracellular to periplasm, no gene assigned.
- L-alanyl-L-histidine [periplasm] + ATP [cytosol] + H2O [cytosol] -> ADP [cytosol] + L-alanyl-L-histidine [cytosol] + H+ [cytosol] + phosphate [cytosol]. L-alanyl-L-histidine transport via ABC system, periplasmatic, no gene assigned.
- L-alanyl-L-leucine [extracellular space] <-> L-alanyl-L-leucine [periplasm]. L-alanyl-L-leucine diffusion extracellular to periplasm, no gene assigned.
- L-alanyl-L-leucine [periplasm] + ATP [cytosol] + H2O [cytosol] -> ADP [cytosol] + L-alanyl-L-leucine [cytosol] + H+ [cytosol] + phosphate [cytosol]. L-alanyl-L-leucine transport via ABC system, periplasmatic, no gene assigned.
- L-alanyl-L-threonine [extracellular space] <-> L-alanyl-L-threonine [periplasm]. L-alanyl-L-threonine diffusion extracellular to periplasm, no gene assigned.
- L-alanyl-L-threonine [periplasm] + ATP [cytosol] + H2O [cytosol] -> ADP [cytosol] + L-alanyl-L-threonine [cytosol] + H+ [cytosol] + phosphate [cytosol]. L-alanyl-L-threonine transport via ABC system, periplasmatic, no gene assigned.
- D-alanine [extracellular space] <-> D-alanine [periplasm]. D-alanine diffusion extracellular to periplasm, no gene assigned.
- D-alanine [periplasm] + H+ [periplasm] <-> D-alanine [cytosol] + H+ [cytosol]. D-Alanine Transport via Proton Symport, periplasmatic, no gene assigned.
- L-alanine [extracellular space] <-> L-alanine [periplasm]. L-alanine diffusion extracellular to periplasm, no gene assigned.
- L-alanine [periplasm] <-> L-alanine [cytosol]. Transport of Alanine via Pat4, periplasmatic, no gene assigned.
- L-alanine [periplasm] + H+ [periplasm] -> L-alanine [cytosol] + H+ [cytosol]. L-alanine transport in via proton symport, periplasmatic, no gene assigned.
- Allantoin [extracellular space] <-> Allantoin [periplasm]. Allantoin diffusion extracellular to periplasm, no gene assigned.
- Allantoin [periplasm] + H+ [periplasm] <-> Allantoin [cytosol] + H+ [cytosol]. Allatoin transport in via proton symport, periplasmatic, no gene assigned.
- 4-Hydroxyalprazolam Glucuronide [extracellular space] <-> 4-Hydroxyalprazolam Glucuronide [periplasm]. 4-Hydroxyalprazolam Glucuronide diffusion extracellular to periplasm, no gene assigned.
- 4-Hydroxyalprazolam Glucuronide [periplasm] + H+ [periplasm] -> 4-Hydroxyalprazolam Glucuronide [cytosol] + H+ [cytosol]. Glucuronate transport in via proton symport 4-Hydroxyalprazolam Glucuronide, periplasmatic, no gene assigned.
- 4-Hydroxyalprazolam [cytosol] -> 4-Hydroxyalprazolam [periplasm]. beta-glucuronidase reaction product export 4-Hydroxyalprazolam, periplasmatic, no gene assigned.
- 4-Hydroxyalprazolam [extracellular space] <-> 4-Hydroxyalprazolam [periplasm]. 4-Hydroxyalprazolam diffusion extracellular to periplasm, no gene assigned.
- Alpha-Hydroxyalprazolam Glucuronide [extracellular space] <-> Alpha-Hydroxyalprazolam Glucuronide [periplasm]. Alpha-Hydroxyalprazolam Glucuronide diffusion extracellular to periplasm, no gene assigned.
- Alpha-Hydroxyalprazolam Glucuronide [periplasm] + H+ [periplasm] -> Alpha-Hydroxyalprazolam Glucuronide [cytosol] + H+ [cytosol]. Glucuronate transport in via proton symport Alpha-Hydroxyalprazolam Glucuronide, periplasmatic, no gene assigned.
- Alpha-Hydroxyalprazolam [cytosol] -> Alpha-Hydroxyalprazolam [periplasm]. beta-glucuronidase reaction product export Alpha-Hydroxyalprazolam, periplasmatic, no gene assigned.
- Alpha-Hydroxyalprazolam [extracellular space] <-> Alpha-Hydroxyalprazolam [periplasm]. Alpha-Hydroxyalprazolam diffusion extracellular to periplasm, no gene assigned.
- Desmethylalfentanil Glucuronide (AM14 Glucuronide) [extracellular space] <-> Desmethylalfentanil Glucuronide (AM14 Glucuronide) [periplasm]. Desmethylalfentanil Glucuronide (AM14 Glucuronide) diffusion extracellular to periplasm, no gene assigned.
- Desmethylalfentanil Glucuronide (AM14 Glucuronide) [periplasm] + H+ [periplasm] -> Desmethylalfentanil Glucuronide (AM14 Glucuronide) [cytosol] + H+ [cytosol]. Glucuronate transport in via proton symport Desmethylalfentanil Glucuronide (AM14 Glucuronide), periplasmatic, no gene assigned.
- Desmethylalfentanil (AM14) [cytosol] -> Desmethylalfentanil (AM14) [periplasm]. beta-glucuronidase reaction product export Desmethylalfentanil (AM14), periplasmatic, no gene assigned.
- Desmethylalfentanil (AM14) [extracellular space] <-> Desmethylalfentanil (AM14) [periplasm]. Desmethylalfentanil (AM14) diffusion extracellular to periplasm, no gene assigned.
- AM1c (cyclosporine) [cytosol] -> AM1c (cyclosporine) [periplasm]. beta-glucuronidase reaction product export AM1c (cyclosporine), periplasmatic, no gene assigned.
- AM1c (cyclosporine) [extracellular space] <-> AM1c (cyclosporine) [periplasm]. AM1c (cyclosporine) diffusion extracellular to periplasm, no gene assigned.
- AM1c-glucuronide (cyclosporine) [extracellular space] <-> AM1c-glucuronide (cyclosporine) [periplasm]. AM1c-glucuronide (cyclosporine) diffusion extracellular to periplasm, no gene assigned.
- AM1c-glucuronide (cyclosporine) [periplasm] + H+ [periplasm] -> AM1c-glucuronide (cyclosporine) [cytosol] + H+ [cytosol]. Glucuronate transport in via proton symport AM1c-glucuronide (cyclosporine), periplasmatic, no gene assigned.
- N-(4-Hydroxyphenyl)Propanamide Glucuronide (AM5 Glucuronide) [extracellular space] <-> N-(4-Hydroxyphenyl)Propanamide Glucuronide (AM5 Glucuronide) [periplasm]. N-(4-Hydroxyphenyl)Propanamide Glucuronide (AM5 Glucuronide) diffusion extracellular to periplasm, no gene assigned.
- N-(4-Hydroxyphenyl)Propanamide Glucuronide (AM5 Glucuronide) [periplasm] + H+ [periplasm] -> N-(4-Hydroxyphenyl)Propanamide Glucuronide (AM5 Glucuronide) [cytosol] + H+ [cytosol]. Glucuronate transport in via proton symport N-(4-Hydroxyphenyl)Propanamide Glucuronide (AM5 Glucuronide), periplasmatic, no gene assigned.
- N-(4-Hydroxyphenyl)Propanamide (AM5) [cytosol] -> N-(4-Hydroxyphenyl)Propanamide (AM5) [periplasm]. beta-glucuronidase reaction product export N-(4-Hydroxyphenyl)Propanamide (AM5), periplasmatic, no gene assigned.
- N-(4-Hydroxyphenyl)Propanamide (AM5) [extracellular space] <-> N-(4-Hydroxyphenyl)Propanamide (AM5) [periplasm]. N-(4-Hydroxyphenyl)Propanamide (AM5) diffusion extracellular to periplasm, no gene assigned.
- Desmethylnoralfentanil Glucuronide (AM6 Glucuronide) [extracellular space] <-> Desmethylnoralfentanil Glucuronide (AM6 Glucuronide) [periplasm]. Desmethylnoralfentanil Glucuronide (AM6 Glucuronide) diffusion extracellular to periplasm, no gene assigned.
- Desmethylnoralfentanil Glucuronide (AM6 Glucuronide) [periplasm] + H+ [periplasm] -> Desmethylnoralfentanil Glucuronide (AM6 Glucuronide) [cytosol] + H+ [cytosol]. Glucuronate transport in via proton symport Desmethylnoralfentanil Glucuronide (AM6 Glucuronide), periplasmatic, no gene assigned.
- Desmethylnoralfentanil (AM6) [cytosol] -> Desmethylnoralfentanil (AM6) [periplasm]. beta-glucuronidase reaction product export Desmethylnoralfentanil (AM6), periplasmatic, no gene assigned.
- Desmethylnoralfentanil (AM6) [extracellular space] <-> Desmethylnoralfentanil (AM6) [periplasm]. Desmethylnoralfentanil (AM6) diffusion extracellular to periplasm, no gene assigned.
- Carboxylamiodarone Glucuronide (M19) [extracellular space] <-> Carboxylamiodarone Glucuronide (M19) [periplasm]. Carboxylamiodarone Glucuronide (M19) diffusion extracellular to periplasm, no gene assigned.
- Carboxylamiodarone Glucuronide (M19) [periplasm] + H+ [periplasm] -> Carboxylamiodarone Glucuronide (M19) [cytosol] + H+ [cytosol]. Glucuronate transport in via proton symport Carboxylamiodarone Glucuronide (M19), periplasmatic, no gene assigned.
- Carboxylamiodarone (M12) [cytosol] -> Carboxylamiodarone (M12) [periplasm]. beta-glucuronidase reaction product export Carboxylamiodarone (M12), periplasmatic, no gene assigned.
- Carboxylamiodarone (M12) [extracellular space] <-> Carboxylamiodarone (M12) [periplasm]. Carboxylamiodarone (M12) diffusion extracellular to periplasm, no gene assigned.
- Amiodarone Glucuronide (M16) [extracellular space] <-> Amiodarone Glucuronide (M16) [periplasm]. Amiodarone Glucuronide (M16) diffusion extracellular to periplasm, no gene assigned.
- Amiodarone Glucuronide (M16) [periplasm] + H+ [periplasm] -> Amiodarone Glucuronide (M16) [cytosol] + H+ [cytosol]. Glucuronate transport in via proton symport Amiodarone Glucuronide (M16), periplasmatic, no gene assigned.
- Amiodarone [cytosol] -> Amiodarone [periplasm]. beta-glucuronidase reaction product export Amiodarone, periplasmatic, no gene assigned.
- Amiodarone [extracellular space] <-> Amiodarone [periplasm]. Amiodarone diffusion extracellular to periplasm, no gene assigned.
- Amantadine M6 Glucuronide [extracellular space] <-> Amantadine M6 Glucuronide [periplasm]. Amantadine M6 Glucuronide diffusion extracellular to periplasm, no gene assigned.
- Amantadine M6 Glucuronide [periplasm] + H+ [periplasm] -> Amantadine M6 Glucuronide [cytosol] + H+ [cytosol]. Glucuronate transport in via proton symport Amantadine M6 Glucuronide, periplasmatic, no gene assigned.
- Oxidation Product Of M3 M6 [cytosol] -> Oxidation Product Of M3 M6 [periplasm]. beta-glucuronidase reaction product export Oxidation Product Of M3 M6, periplasmatic, no gene assigned.
- Oxidation Product Of M3 M6 [extracellular space] <-> Oxidation Product Of M3 M6 [periplasm]. Oxidation Product Of M3 M6 diffusion extracellular to periplasm, no gene assigned.
- 4-Aminobenzoylglycine Glucuronide [extracellular space] <-> 4-Aminobenzoylglycine Glucuronide [periplasm]. 4-Aminobenzoylglycine Glucuronide diffusion extracellular to periplasm, no gene assigned.
- 4-Aminobenzoylglycine Glucuronide [periplasm] + H+ [periplasm] -> 4-Aminobenzoylglycine Glucuronide [cytosol] + H+ [cytosol]. Glucuronate transport in via proton symport 4-Aminobenzoylglycine Glucuronide, periplasmatic, no gene assigned.
- 4-Aminobenzoylglycine [cytosol] -> 4-Aminobenzoylglycine [periplasm]. beta-glucuronidase reaction product export 4-Aminobenzoylglycine, periplasmatic, no gene assigned.
- 4-Aminobenzoylglycine [extracellular space] <-> 4-Aminobenzoylglycine [periplasm]. 4-Aminobenzoylglycine diffusion extracellular to periplasm, no gene assigned.
- 7-Amino Nitrozepam [extracellular space] <-> 7-Amino Nitrozepam [periplasm]. 7-Amino Nitrozepam diffusion extracellular to periplasm, no gene assigned.
- L-arabinose [extracellular space] <-> L-arabinose [periplasm]. L-arabinose diffusion extracellular to periplasm, no gene assigned.
- L-arabinose [periplasm] + ATP [cytosol] + H2O [cytosol] -> ADP [cytosol] + L-arabinose [cytosol] + H+ [cytosol] + phosphate [cytosol]. L-arabinose transport via ABC system, periplasmatic (EC 3.6.3.17), no gene assigned.
- L-arabinose [periplasm] + H+ [periplasm] <-> L-arabinose [cytosol] + H+ [cytosol]. L-arabinose transport via proton symport, periplasmatic, no gene assigned.
- Arbutin [extracellular space] <-> Arbutin [periplasm]. Arbutin diffusion extracellular to periplasm, no gene assigned.
- Arbutin [periplasm] + Phosphoenolpyruvate [cytosol] -> Arbutin 6-phosphate [cytosol] + Pyruvate [cytosol]. arbutin transport via PEP:Pyr PTS, periplasmatic, no gene assigned.
- L-arginine [extracellular space] <-> L-arginine [periplasm]. L-arginine diffusion extracellular to periplasm, no gene assigned.
- L-arginine [periplasm] + Ornithine [cytosol] <-> L-arginine [cytosol] + Ornithine [periplasm]. Y+Lat2 Utilized Transport, periplasmatic, no gene assigned.
- ATP [cytosol] + H2O [cytosol] + Ornithine [periplasm] -> ADP [cytosol] + H+ [cytosol] + Ornithine [cytosol] + phosphate [cytosol]. ornithine transport via ABC system, periplasmatic (EC 3.6.3.21), no gene assigned.
- Ornithine [cytosol] + Putrescine [periplasm] <-> Ornithine [periplasm] + Putrescine [cytosol]. putrescine/ornithine antiporter, periplasmatic, no gene assigned.
- Ornithine [extracellular space] <-> Ornithine [periplasm]. Ornithine diffusion extracellular to periplasm, no gene assigned.
- Putrescine [cytosol] -> Putrescine [periplasm]. putrescine excretion (cytosol to extracellular), periplasmatic, no gene assigned.
- ATP [cytosol] + H2O [cytosol] + Putrescine [periplasm] -> ADP [cytosol] + H+ [cytosol] + phosphate [cytosol] + Putrescine [cytosol]. Putrescine-ABC transport, periplasmatic (EC 3.6.3.31), no gene assigned.
- H+ [periplasm] + Putrescine [periplasm] -> H+ [cytosol] + Putrescine [cytosol]. putrescine transport in via proton symport, periplasmatic, no gene assigned.
- Putrescine [extracellular space] <-> Putrescine [periplasm]. Putrescine diffusion extracellular to periplasm, no gene assigned.
- L-asparagine [extracellular space] <-> L-asparagine [periplasm]. L-asparagine diffusion extracellular to periplasm, no gene assigned.
- L-asparagine [periplasm] + H+ [periplasm] <-> L-asparagine [cytosol] + H+ [cytosol]. L-asparagine reversible transport via proton symport, periplasmatic, no gene assigned.
- arsenite [extracellular space] <-> arsenite [periplasm]. arsenite diffusion extracellular to periplasm, no gene assigned.
- arsenite [periplasm] <-> arsenite [cytosol]. arsenite transport via diffusion, periplasmatic, no gene assigned.
- arsenate [extracellular space] <-> arsenate [periplasm]. arsenate diffusion extracellular to periplasm, no gene assigned.
- arsenate [periplasm] <-> arsenate [cytosol]. Arsenate transport via permease, periplasmatic, no gene assigned.
- L-aspartate [extracellular space] <-> L-aspartate [periplasm]. L-aspartate diffusion extracellular to periplasm, no gene assigned.
- L-aspartate [periplasm] + ATP [cytosol] + H2O [cytosol] -> ADP [cytosol] + L-aspartate [cytosol] + H+ [cytosol] + phosphate [cytosol]. L-aspartate transport via ABC system, periplasmatic (EC 3.6.3.21), no gene assigned.
- L-aspartate [periplasm] + 2 H+ [periplasm] -> L-aspartate [cytosol] + 2 H+ [cytosol]. Aspartate transport via proton symport (2 H) irreversible, periplasmatic, no gene assigned.
- L-aspartate [periplasm] + 3 H+ [periplasm] -> L-aspartate [cytosol] + 3 H+ [cytosol]. L-asparate transport via proton symport (3 H), periplasmatic, no gene assigned.
- atorvastatin-acid [cytosol] -> atorvastatin-acid [periplasm]. beta-glucuronidase reaction product export atorvastatin-acid, periplasmatic, no gene assigned.
- atorvastatin-acid [extracellular space] <-> atorvastatin-acid [periplasm]. atorvastatin-acid diffusion extracellular to periplasm, no gene assigned.
- atorvastatin-acyl-glucuronide / G2 [extracellular space] <-> atorvastatin-acyl-glucuronide / G2 [periplasm]. atorvastatin-acyl-glucuronide / G2 diffusion extracellular to periplasm, no gene assigned.
- atorvastatin-acyl-glucuronide / G2 [periplasm] + H+ [periplasm] -> atorvastatin-acyl-glucuronide / G2 [cytosol] + H+ [cytosol]. Glucuronate transport in via proton symport atorvastatin-acyl-glucuronide / G2, periplasmatic, no gene assigned.
- atorvastatin-ether-glucuronide -G1 [extracellular space] <-> atorvastatin-ether-glucuronide -G1 [periplasm]. atorvastatin-ether-glucuronide -G1 diffusion extracellular to periplasm, no gene assigned.
- atorvastatin-ether-glucuronide -G1 [periplasm] + H+ [periplasm] -> atorvastatin-ether-glucuronide -G1 [cytosol] + H+ [cytosol]. Glucuronate transport in via proton symport atorvastatin-ether-glucuronide -G1, periplasmatic, no gene assigned.
- atorvastatin-lactone-ether-glucuronide / G3 [extracellular space] <-> atorvastatin-lactone-ether-glucuronide / G3 [periplasm]. atorvastatin-lactone-ether-glucuronide / G3 diffusion extracellular to periplasm, no gene assigned.
- atorvastatin-lactone-ether-glucuronide / G3 [periplasm] + H+ [periplasm] -> atorvastatin-lactone-ether-glucuronide / G3 [cytosol] + H+ [cytosol]. Glucuronate transport in via proton symport atorvastatin-lactone-ether-glucuronide / G3, periplasmatic, no gene assigned.
- atorvastatin-lactone [cytosol] -> atorvastatin-lactone [periplasm]. beta-glucuronidase reaction product export atorvastatin-lactone, periplasmatic, no gene assigned.
- atorvastatin-lactone [extracellular space] <-> atorvastatin-lactone [periplasm]. atorvastatin-lactone diffusion extracellular to periplasm, no gene assigned.
- Bis-(P-Hydroxy-Phenyl)-Pyridyl-2-Methane Glucuronide [extracellular space] <-> Bis-(P-Hydroxy-Phenyl)-Pyridyl-2-Methane Glucuronide [periplasm]. Bis-(P-Hydroxy-Phenyl)-Pyridyl-2-Methane Glucuronide diffusion extracellular to periplasm, no gene assigned.
- Bis-(P-Hydroxy-Phenyl)-Pyridyl-2-Methane Glucuronide [periplasm] + H+ [periplasm] -> Bis-(P-Hydroxy-Phenyl)-Pyridyl-2-Methane Glucuronide [cytosol] + H+ [cytosol]. Glucuronate transport in via proton symport Bis-(P-Hydroxy-Phenyl)-Pyridyl-2-Methane Glucuronide, periplasmatic, no gene assigned.
- (Bis-(P-Hydroxyphenyl)-Pyridyl-2-Methane [cytosol] -> (Bis-(P-Hydroxyphenyl)-Pyridyl-2-Methane [periplasm]. beta-glucuronidase reaction product export (Bis-(P-Hydroxyphenyl)-Pyridyl-2-Methane, periplasmatic, no gene assigned.
- (Bis-(P-Hydroxyphenyl)-Pyridyl-2-Methane [extracellular space] <-> (Bis-(P-Hydroxyphenyl)-Pyridyl-2-Methane [periplasm]. (Bis-(P-Hydroxyphenyl)-Pyridyl-2-Methane diffusion extracellular to periplasm, no gene assigned.
- BILR 355 [cytosol] -> BILR 355 [periplasm]. beta-glucuronidase reaction product export BILR 355, periplasmatic, no gene assigned.
- BILR 355 [extracellular space] <-> BILR 355 [periplasm]. BILR 355 diffusion extracellular to periplasm, no gene assigned.
- BILR M10 [extracellular space] <-> BILR M10 [periplasm]. BILR M10 diffusion extracellular to periplasm, no gene assigned.
- BILR M10 [periplasm] + H+ [periplasm] -> BILR M10 [cytosol] + H+ [cytosol]. Glucuronate transport in via proton symport BILR M10, periplasmatic, no gene assigned.
- BILR M12 [extracellular space] <-> BILR M12 [periplasm]. BILR M12 diffusion extracellular to periplasm, no gene assigned.
- BILR M12 [periplasm] + H+ [periplasm] -> BILR M12 [cytosol] + H+ [cytosol]. Glucuronate transport in via proton symport BILR M12, periplasmatic, no gene assigned.
- BILR M14 [cytosol] -> BILR M14 [periplasm]. beta-glucuronidase reaction product export BILR M14, periplasmatic, no gene assigned.
- BILR M14 [extracellular space] <-> BILR M14 [periplasm]. BILR M14 diffusion extracellular to periplasm, no gene assigned.
- BILR M15 [extracellular space] <-> BILR M15 [periplasm]. BILR M15 diffusion extracellular to periplasm, no gene assigned.
- BILR M15 [periplasm] + H+ [periplasm] -> BILR M15 [cytosol] + H+ [cytosol]. Glucuronate transport in via proton symport BILR M15, periplasmatic, no gene assigned.
- BILR M16 [extracellular space] <-> BILR M16 [periplasm]. BILR M16 diffusion extracellular to periplasm, no gene assigned.
- BILR M16 [periplasm] + H+ [periplasm] -> BILR M16 [cytosol] + H+ [cytosol]. Glucuronate transport in via proton symport BILR M16, periplasmatic, no gene assigned.
- BILR M7 [cytosol] -> BILR M7 [periplasm]. beta-glucuronidase reaction product export BILR M7, periplasmatic, no gene assigned.
- BILR M7 [extracellular space] <-> BILR M7 [periplasm]. BILR M7 diffusion extracellular to periplasm, no gene assigned.
- Bosentan Glucuronide [extracellular space] <-> Bosentan Glucuronide [periplasm]. Bosentan Glucuronide diffusion extracellular to periplasm, no gene assigned.
- Bosentan Glucuronide [periplasm] + H+ [periplasm] -> Bosentan Glucuronide [cytosol] + H+ [cytosol]. Glucuronate transport in via proton symport Bosentan Glucuronide, periplasmatic, no gene assigned.
- Bosentan [cytosol] -> Bosentan [periplasm]. beta-glucuronidase reaction product export Bosentan, periplasmatic, no gene assigned.
- Bosentan [extracellular space] <-> Bosentan [periplasm]. Bosentan diffusion extracellular to periplasm, no gene assigned.
- Biotin [extracellular space] <-> Biotin [periplasm]. Biotin diffusion extracellular to periplasm, no gene assigned.
- Biotin [periplasm] <-> Biotin [cytosol]. Biotin uptake via permease (reversible), periplasmatic, no gene assigned.
- butanesulfonate [extracellular space] <-> butanesulfonate [periplasm]. butanesulfonate diffusion extracellular to periplasm, no gene assigned.
- ATP [cytosol] + butanesulfonate [periplasm] + H2O [cytosol] -> ADP [cytosol] + butanesulfonate [cytosol] + H+ [cytosol] + phosphate [cytosol]. butanesulfonate transport via ABC system, periplasmatic, no gene assigned.
- Benzamide [periplasm] + H+ [periplasm] <-> Benzamide [cytosol] + H+ [cytosol]. Benzamide transport via proton symport, periplasm, no gene assigned.
- Benzoic Acid Glucuronide [extracellular space] <-> Benzoic Acid Glucuronide [periplasm]. Benzoic Acid Glucuronide diffusion extracellular to periplasm, no gene assigned.
- Benzoic Acid Glucuronide [periplasm] + H+ [periplasm] -> Benzoic Acid Glucuronide [cytosol] + H+ [cytosol]. Glucuronate transport in via proton symport Benzoic Acid Glucuronide, periplasmatic, no gene assigned.
- benzoate [cytosol] -> benzoate [periplasm]. beta-glucuronidase reaction product export Benzoate, periplasmatic, no gene assigned.
- benzoate [extracellular space] <-> benzoate [periplasm]. benzoate diffusion extracellular to periplasm, no gene assigned.
- chenodeoxycholate [extracellular space] <-> chenodeoxycholate [periplasm]. chenodeoxycholate diffusion extracellular to periplasm, no gene assigned.
- chenodeoxycholate [periplasm] + H+ [periplasm] <-> chenodeoxycholate [cytosol] + H+ [cytosol]. Bile acid transport, chenodeoxycholate, periplasmatic, no gene assigned.
- calcium(2+) [extracellular space] <-> calcium(2+) [periplasm]. calcium(2+) diffusion extracellular to periplasm (EC 3.6.3.8), no gene assigned.
- calcium(2+) [periplasm] + H+ [cytosol] -> calcium(2+) [cytosol] + H+ [periplasm]. Calcium transport via proton antiport, irreversible, periplasmatic, no gene assigned.
- S-carboxy ibuprofen glucuronide [extracellular space] <-> S-carboxy ibuprofen glucuronide [periplasm]. S-carboxy ibuprofen glucuronide diffusion extracellular to periplasm, no gene assigned.
- S-carboxy ibuprofen glucuronide [periplasm] + H+ [periplasm] -> S-carboxy ibuprofen glucuronide [cytosol] + H+ [cytosol]. Glucuronate transport in via proton symport (in),S-carboxy ibuprofen glucuronide, periplasmatic, no gene assigned.
- S-carboxy ibuprofen [cytosol] -> S-carboxy ibuprofen [periplasm]. beta-glucuronidase reaction product export,S-carboxy ibuprofen, periplasmatic, no gene assigned.
- S-carboxy ibuprofen [extracellular space] <-> S-carboxy ibuprofen [periplasm]. S-carboxy ibuprofen diffusion extracellular to periplasm, no gene assigned.
- Cob(I)alamin [extracellular space] <-> Cob(I)alamin [periplasm]. Cob(I)alamin diffusion extracellular to periplasm, no gene assigned.
- ATP [cytosol] + Cob(I)alamin [periplasm] + H2O [cytosol] -> ADP [cytosol] + Cob(I)alamin [cytosol] + H+ [cytosol] + phosphate [cytosol]. Cob(1)alamin transport via ABC system, periplasmatic (EC 3.6.3.33), no gene assigned.
- Cob(I)alamin [cytosol] -> Cob(I)alamin [periplasm]. Cobalamin secretion, periplasmatic, no gene assigned.
- Cob(II)alamin [extracellular space] <-> Cob(II)alamin [periplasm]. Cob(II)alamin diffusion extracellular to periplasm, no gene assigned.
- ATP [cytosol] + Cob(II)alamin [periplasm] + H2O [cytosol] -> ADP [cytosol] + Cob(II)alamin [cytosol] + H+ [cytosol] + phosphate [cytosol]. Cob(II)alamin transport via ABC system, periplasmatic, no gene assigned.
- Carbamazepine Glucuronide [extracellular space] <-> Carbamazepine Glucuronide [periplasm]. Carbamazepine Glucuronide diffusion extracellular to periplasm, no gene assigned.
- Carbamazepine Glucuronide [periplasm] + H+ [periplasm] -> Carbamazepine Glucuronide [cytosol] + H+ [cytosol]. Glucuronate transport in via proton symport Carbamazepine Glucuronide, periplasmatic, no gene assigned.
- Carbamazepine [cytosol] -> Carbamazepine [periplasm]. beta-glucuronidase reaction product export Carbamazepine, periplasmatic, no gene assigned.
- Carbamazepine [extracellular space] <-> Carbamazepine [periplasm]. Carbamazepine diffusion extracellular to periplasm, no gene assigned.
- ATP [cytosol] + Cadmium [cytosol] + H2O [cytosol] -> ADP [cytosol] + Cadmium [periplasm] + H+ [cytosol] + phosphate [cytosol]. cadmium transport out via ABC system, periplasmatic, no gene assigned.
- Cadmium [extracellular space] <-> Cadmium [periplasm]. Cadmium diffusion extracellular to periplasm, no gene assigned.
- CD6168 Glucuronide [extracellular space] <-> CD6168 Glucuronide [periplasm]. CD6168 Glucuronide diffusion extracellular to periplasm, no gene assigned.
- CD6168 Glucuronide [periplasm] + H+ [periplasm] -> CD6168 Glucuronide [cytosol] + H+ [cytosol]. Glucuronate transport in via proton symport CD6168 Glucuronide, periplasmatic, no gene assigned.
- CD6168 [cytosol] -> CD6168 [periplasm]. beta-glucuronidase reaction product export CD6168, periplasmatic, no gene assigned.
- CD6168 [extracellular space] <-> CD6168 [periplasm]. CD6168 diffusion extracellular to periplasm, no gene assigned.
- cellobiose [extracellular space] <-> cellobiose [periplasm]. cellobiose diffusion extracellular to periplasm, no gene assigned.
- cellobiose [periplasm] + Phosphoenolpyruvate [cytosol] -> 6-Phospho-beta-D-glucosyl-(1,4)-D-glucose [cytosol] + Pyruvate [cytosol]. cellobiose transport via PEPPyr PTS, periplasmatic, no gene assigned.
- L-cysteinylglycine [extracellular space] <-> L-cysteinylglycine [periplasm]. L-cysteinylglycine diffusion extracellular to periplasm, no gene assigned.
- ATP [cytosol] + L-cysteinylglycine [periplasm] + H2O [cytosol] -> ADP [cytosol] + L-cysteinylglycine [cytosol] + H+ [cytosol] + phosphate [cytosol]. L-cysteinylglycine transport via ABC system, periplasmatic, no gene assigned.
- Chloramphenicol 3-Glucuronide [extracellular space] <-> Chloramphenicol 3-Glucuronide [periplasm]. Chloramphenicol 3-Glucuronide diffusion extracellular to periplasm, no gene assigned.
- Chloramphenicol 3-Glucuronide [periplasm] + H+ [periplasm] -> Chloramphenicol 3-Glucuronide [cytosol] + H+ [cytosol]. Glucuronate transport in via proton symport Chloramphenicol 3-Glucuronide, periplasmatic, no gene assigned.
- Chloramphenicol [cytosol] -> Chloramphenicol [periplasm]. beta-glucuronidase reaction product export Chloramphenicol, periplasmatic, no gene assigned.
- Chloramphenicol [extracellular space] <-> Chloramphenicol [periplasm]. Chloramphenicol diffusion extracellular to periplasm, no gene assigned.
- Cholate [extracellular space] <-> Cholate [periplasm]. Cholate diffusion extracellular to periplasm, no gene assigned.
- Cholate [periplasm] + H+ [periplasm] <-> Cholate [cytosol] + H+ [cytosol]. Bile acid transport, cholate, periplasmatic, no gene assigned.
- Choline [extracellular space] <-> Choline [periplasm]. Choline diffusion extracellular to periplasm, no gene assigned.
- Choline [periplasm] + H+ [periplasm] <-> Choline [cytosol] + H+ [cytosol]. choline transport via proton symport, reversible, periplasmatic, no gene assigned.
- Citrate [extracellular space] <-> Citrate [periplasm]. Citrate diffusion extracellular to periplasm, no gene assigned.
- Citrate [periplasm] + Succinate [cytosol] <-> Citrate [cytosol] + Succinate [periplasm]. Citrate transport via succinate antiport, periplasmatic, no gene assigned.
- 2 H+ [periplasm] + Succinate [periplasm] -> 2 H+ [cytosol] + Succinate [cytosol]. succinate transport via proton symport (2 H), periplasmatic, no gene assigned.
- Succinate [cytosol] <-> Succinate [periplasm]. Succinate transport via diffusion, periplasmatic, no gene assigned.
- 3 H+ [periplasm] + Succinate [periplasm] -> 3 H+ [cytosol] + Succinate [cytosol]. Succintate transport via proton symport (3 H), periplasmatic, no gene assigned.
- Succinate [extracellular space] <-> Succinate [periplasm]. Succinate diffusion extracellular to periplasm, no gene assigned.
- Carboxycelecoxib Glucuronide [extracellular space] <-> Carboxycelecoxib Glucuronide [periplasm]. Carboxycelecoxib Glucuronide diffusion extracellular to periplasm, no gene assigned.
- Carboxycelecoxib Glucuronide [periplasm] + H+ [periplasm] -> Carboxycelecoxib Glucuronide [cytosol] + H+ [cytosol]. Glucuronate transport in via proton symport Carboxycelecoxib Glucuronide, periplasmatic, no gene assigned.
- Carboxycelecoxib [cytosol] -> Carboxycelecoxib [periplasm]. beta-glucuronidase reaction product export Carboxycelecoxib, periplasmatic, no gene assigned.
- Carboxycelecoxib [extracellular space] <-> Carboxycelecoxib [periplasm]. Carboxycelecoxib diffusion extracellular to periplasm, no gene assigned.
- Celecoxib Glucuronide [extracellular space] <-> Celecoxib Glucuronide [periplasm]. Celecoxib Glucuronide diffusion extracellular to periplasm, no gene assigned.
- Celecoxib Glucuronide [periplasm] + H+ [periplasm] -> Celecoxib Glucuronide [cytosol] + H+ [cytosol]. Glucuronate transport in via proton symport Celecoxib Glucuronide, periplasmatic, no gene assigned.
- Celecoxib [cytosol] -> Celecoxib [periplasm]. beta-glucuronidase reaction product export Celecoxib, periplasmatic, no gene assigned.
- Celecoxib [extracellular space] <-> Celecoxib [periplasm]. Celecoxib diffusion extracellular to periplasm, no gene assigned.
- Clopidogrel Carboxylic Acid [cytosol] -> Clopidogrel Carboxylic Acid [periplasm]. beta-glucuronidase reaction product export Clopidogrel Carboxylic Acid, periplasmatic, no gene assigned.
- Clopidogrel Carboxylic Acid [extracellular space] <-> Clopidogrel Carboxylic Acid [periplasm]. Clopidogrel Carboxylic Acid diffusion extracellular to periplasm, no gene assigned.
- Clopidogrel Acyl-Beta-D-Glucuronide [extracellular space] <-> Clopidogrel Acyl-Beta-D-Glucuronide [periplasm]. Clopidogrel Acyl-Beta-D-Glucuronide diffusion extracellular to periplasm, no gene assigned.
- Clopidogrel Acyl-Beta-D-Glucuronide [periplasm] + H+ [periplasm] -> Clopidogrel Acyl-Beta-D-Glucuronide [cytosol] + H+ [cytosol]. Glucuronate transport in via proton symport Clopidogrel Acyl-Beta-D-Glucuronide, periplasmatic, no gene assigned.
- Chloride [extracellular space] <-> Chloride [periplasm]. Chloride diffusion extracellular to periplasm, no gene assigned.
- Chloride [periplasm] <-> Chloride [cytosol]. Major Facilitator(MFS) TCDB:2.A.1.14.6, periplasmatic, no gene assigned.
- CO2 [extracellular space] <-> CO2 [periplasm]. carbon dioxide diffusion extracellular to periplasm, no gene assigned.
- CO2 [periplasm] <-> CO2 [cytosol]. CO2 Transporter via Diffusion, periplasmatic, no gene assigned.
- Co2+ [extracellular space] <-> Co2+ [periplasm]. Co2+ diffusion extracellular to periplasm, no gene assigned.
- Co2+ [cytosol] <-> Co2+ [periplasm]. cobalt transport in/out via permease (no H+), periplasmatic, no gene assigned.
- L-Carnitine [extracellular space] <-> L-Carnitine [periplasm]. L-Carnitine diffusion extracellular to periplasm, no gene assigned.
- L-Carnitine [periplasm] + gamma-butyrobetaine [cytosol] <-> L-Carnitine [cytosol] + gamma-butyrobetaine [periplasm]. Carnitine/butyrobetaine antiporter, periplasmatic, no gene assigned.
- gamma-butyrobetaine [extracellular space] <-> gamma-butyrobetaine [periplasm]. gamma-butyrobetaine diffusion extracellular to periplasm, no gene assigned.
- cerivastatin-M1 [cytosol] -> cerivastatin-M1 [periplasm]. beta-glucuronidase reaction product export cerivastatin-M1, periplasmatic, no gene assigned.
- cerivastatin-M1 [extracellular space] <-> cerivastatin-M1 [periplasm]. cerivastatin-M1 diffusion extracellular to periplasm, no gene assigned.
- cerivastatin-M23 [cytosol] -> cerivastatin-M23 [periplasm]. beta-glucuronidase reaction product export cerivastatin-M23, periplasmatic, no gene assigned.
- cerivastatin-M23 [extracellular space] <-> cerivastatin-M23 [periplasm]. cerivastatin-M23 diffusion extracellular to periplasm, no gene assigned.
- cytosine [extracellular space] <-> cytosine [periplasm]. cytosine diffusion extracellular to periplasm, no gene assigned.
- cytosine [periplasm] + H+ [periplasm] -> cytosine [cytosol] + H+ [cytosol]. cytosine transport in via proton symport, periplasmatic, no gene assigned.
- crotonobetaine [extracellular space] <-> crotonobetaine [periplasm]. crotonobetaine diffusion extracellular to periplasm, no gene assigned.
- crotonobetaine [cytosol] -> crotonobetaine [periplasm]. Crotonobetaine transport, periplasmatic, no gene assigned.